# Inositol phosphate metabolism - Legionella pneumophila subsp. pneumophila ATCC 43290 (serogroup 12)
KEGG pathway lpe00562
Organism: Legionella pneumophila subsp. pneumophila ATCC 43290 (serogroup 12) (Prokaryotes > Bacteria > other Gammaproteobacteria > Legionella)
Genes are placed on KEGG's reference pathway by orthology. The organism may not use every step.
Class: Metabolism > Carbohydrate metabolism

## Reactions
1D-myo-Inositol 3-phosphate => myo-Inositol. 1D-myo-Inositol 3-phosphate + H2O <=> myo-Inositol + Orthophosphate (R01187, EC 3.1.3.25). Catalysed by myo-inositol-1(or 4)-monophosphatase: lp12_1686.
Inositol 1-phosphate => myo-Inositol. Inositol 1-phosphate + H2O <=> myo-Inositol + Orthophosphate (R01185, EC 3.1.3.25). Catalysed by myo-inositol-1(or 4)-monophosphatase: lp12_1686.
myo-Inositol <=> 2,4,6/3,5-Pentahydroxycyclohexanone. myo-Inositol + NAD+ <=> 2,4,6/3,5-Pentahydroxycyclohexanone + NADH + H+ (R01183, EC 1.1.1.18). Catalysed by myo-inositol 2-dehydrogenase / D-chiro-inositol 1-dehydrogenase: lp12_1590.
2,4,6/3,5-Pentahydroxycyclohexanone <=> 3D-3,5/4-Trihydroxycyclohexane-1,2-dione. 2,4,6/3,5-Pentahydroxycyclohexanone <=> 3D-3,5/4-Trihydroxycyclohexane-1,2-dione + H2O (R02782, EC 4.2.1.44). Catalysed by inosose dehydratase: lp12_1587.
3D-3,5/4-Trihydroxycyclohexane-1,2-dione => 5-Deoxy-D-glucuronate. 3D-3,5/4-Trihydroxycyclohexane-1,2-dione + H2O <=> 5-Deoxy-D-glucuronate (R08603, EC 3.7.1.22). Catalysed by 3D-(3,5/4)-trihydroxycyclohexane-1,2-dione acylhydrolase (decyclizing): lp12_1588.
2-Deoxy-5-keto-D-gluconic acid => 2-Deoxy-5-keto-D-gluconic acid 6-phosphate. 2-Deoxy-5-keto-D-gluconic acid + ATP <=> 2-Deoxy-5-keto-D-gluconic acid 6-phosphate + ADP (R05661, EC 2.7.1.92). Catalysed by 5-dehydro-2-deoxygluconokinase: lp12_1589.
3-Oxopropanoate => Acetyl-CoA. 3-Oxopropanoate + CoA + NAD+ <=> Acetyl-CoA + CO2 + NADH + H+ (R00705, EC 1.2.1.18, 1.2.1.27). Catalysed by malonate-semialdehyde dehydrogenase (acetylating) / methylmalonate-semialdehyde dehydrogenase: lp12_0130.
3-Oxopropanoate => Acetyl-CoA. 3-Oxopropanoate + CoA + NADP+ <=> Acetyl-CoA + CO2 + NADPH + H+ (R00706, EC 1.2.1.18). Catalysed by malonate-semialdehyde dehydrogenase (acetylating) / methylmalonate-semialdehyde dehydrogenase: lp12_0130.
Glycerone phosphate => D-Glyceraldehyde 3-phosphate. D-Glyceraldehyde 3-phosphate <=> Glycerone phosphate (R01015, EC 5.3.1.1). Catalysed by triosephosphate isomerase (TIM): lp12_2783.
myo-Inositol 4-phosphate => myo-Inositol. myo-Inositol 4-phosphate + H2O <=> myo-Inositol + Orthophosphate (R01186, EC 3.1.3.25). Catalysed by myo-inositol-1(or 4)-monophosphatase: lp12_1686.
1D-chiro-Inositol <=> 1-Keto-D-chiro-inositol. 1D-chiro-Inositol + NAD+ <=> 1-Keto-D-chiro-inositol + NADH + H+ (R09951, EC 1.1.1.369). Catalysed by myo-inositol 2-dehydrogenase / D-chiro-inositol 1-dehydrogenase: lp12_1590.
